One subsystem of Rhodosporidium toruloides-GEM_v1.3.0 (ranaabarghout/kinGEMs), a genome-scale metabolic model of Rhodotorula toruloides NP11: 6 reactions and 8 genes.
The model file names no subsystems; reactions are grouped by the subsystem or pathway that their identifiers have in BiGG, VMH, KEGG or MetaCyc, so a group may be only a fragment of its pathway.

1. 1,3-beta-glucan synthase, EC 2.4.1.34
   UDP-D-glucose [cytoplasm] -> (1->3)-beta-D-glucan [cell envelope] + H+ [cytoplasm] + UDP [cytoplasm]
   Genes: RHTO_05280
   Note: Included by getModelFromHomology

2. catalase, EC 1.11.1.6
   2 hydrogen peroxide -> 2 H2O + oxygen  (cytoplasm)
   Genes: RHTO_01370
   Note: Included by getModelFromHomology

3. catalase, EC 1.11.1.6
   2 hydrogen peroxide -> 2 H2O + oxygen  (peroxisome)
   Genes: RHTO_01370 or RHTO_02929
   Note: Included by getModelFromHomology

4. glycerol-3-phosphate dehydrogenase (NAD), EC 1.1.1.8
   dihydroxyacetone phosphate + H+ + NADH -> glycerol 3-phosphate + NAD  (cytoplasm)
   Genes: RHTO_02273 or RHTO_08013
   Note: Included by getModelFromHomology

5. glycerol-3-phosphate dehydrogenase (NAD), EC 1.1.1.8
   dihydroxyacetone phosphate + H+ + NADH -> glycerol 3-phosphate + NAD  (mitochondrion)
   Genes: RHTO_02273 or RHTO_08013
   Note: Included by getModelFromHomology

6. L-lactaldehyde:NADP+ 1-oxidoreductase, EC 1.1.1.-, 1.1.1.21, 1.1.1.265, 1.1.1.283
   H+ + methylglyoxal + NADPH -> (S)-lactaldehyde + NADP(+)  (cytoplasm)
   Genes: RHTO_00641 or RHTO_03406 or RHTO_03963
   Note: Included by getModelFromHomology

Genes: RHTO_05280, RHTO_01370, RHTO_02929, RHTO_02273, RHTO_08013, RHTO_00641, RHTO_03406, RHTO_03963

Subsystem: MAPK signaling pathway - yeast